One subsystem of E. coli iAF1260 (cslavenc/allofbiologyateth), a genome-scale metabolic model of Escherichia coli str. K-12 substr. MG1655: 307 reactions and 232 genes (part 2 of 2).

161. L-histidine reversible transport via proton symport (periplasm)
   H+ [periplasm] + L-Histidine [periplasm] ⇌ H+ [cytosol] + L-Histidine [cytosol]
   Genes: aroP

162. L-homoserineserine efflux via proton symport
   H+ [periplasm] + L-Homoserine [cytosol] → H+ [cytosol] + L-Homoserine [periplasm]
   Genes: (rhtA) or (rhtB)

163. _3-(3-hydroxyphenyl)propionate transport via proton symport, reversible (periplasm)
   3-(3-hydroxy-phenyl)propionate [periplasm] + H+ [periplasm] ⇌ 3-(3-hydroxy-phenyl)propionate [cytosol] + H+ [cytosol]
   Genes: mhpT

164. Hypoxanthine transport (periplasm)
   Hypoxanthine [periplasm] ⇌ Hypoxanthine [cytosol]

165. L-idonate transport via proton symport, reversible (periplasm), EC 3.6.3
   H+ [periplasm] + L-Idonate [periplasm] ⇌ H+ [cytosol] + L-Idonate [cytosol]
   Genes: idnT

166. L-isoleucine transport via ABC system (periplasm)
   ATP [cytosol] + H2O [cytosol] + L-Isoleucine [periplasm] → ADP [cytosol] + H+ [cytosol] + L-Isoleucine [cytosol] + Phosphate [cytosol]
   Genes: (livG) and (livF) and (livH) and (livJ) and (livM)

167. L-isoleucine reversible transport via proton symport (periplasm)
   H+ [periplasm] + L-Isoleucine [periplasm] ⇌ H+ [cytosol] + L-Isoleucine [cytosol]
   Genes: brnQ

168. Na+/myo-inositol symporter (periplasm)
   myo-Inositol [periplasm] + Sodium [periplasm] → myo-Inositol [cytosol] + Sodium [cytosol]
   Genes: yidK

169. inosine transport in via proton symport (periplasm)
   H+ [periplasm] + Inosine [periplasm] → H+ [cytosol] + Inosine [cytosol]
   Genes: nupG

170. inosine transport in via proton symport, reversible (periplasm)
   H+ [periplasm] + Inosine [periplasm] ⇌ H+ [cytosol] + Inosine [cytosol]
   Genes: xapB

171. isethionate transport via ABC system (periplasm)
   ATP [cytosol] + H2O [cytosol] + Isethionic acid [periplasm] → ADP [cytosol] + H+ [cytosol] + Isethionic acid [cytosol] + Phosphate [cytosol]
   Genes: (tauC) and (tauA) and (tauB) or (ssuB) and (ssuC) and (ssuA)

172. KDO(2)-lipid IV A transport via ABC system (periplasm)
   ATP [cytosol] + H2O [cytosol] + KDO(2)-lipid IV(A) [cytosol] → ADP [cytosol] + H+ [cytosol] + KDO(2)-lipid IV(A) [periplasm] + Phosphate [cytosol]
   Genes: msbA

173. L-leucine transport via ABC system (periplasm)
   ATP [cytosol] + H2O [cytosol] + L-Leucine [periplasm] → ADP [cytosol] + H+ [cytosol] + L-Leucine [cytosol] + Phosphate [cytosol]
   Genes: (livG) and (livF) and (livH) and (livK) and (livM) or (livG) and (livF) and (livH) and (livJ) and (livM)

174. L-leucine reversible transport via proton symport (periplasm)
   H+ [periplasm] + L-Leucine [periplasm] ⇌ H+ [cytosol] + L-Leucine [cytosol]
   Genes: brnQ

175. L-Lyxose transport via proton symport (periplasm)
   H+ [periplasm] + L-Lyxose [periplasm] → H+ [cytosol] + L-Lyxose [cytosol]
   Genes: rhaT

176. L-lactate reversible transport via proton symport (periplasm)
   H+ [periplasm] + L-Lactate [periplasm] ⇌ H+ [cytosol] + L-Lactate [cytosol]
   Genes: (lldP) or (glcA)

177. D-Malate transport via proton symport (2 H) (periplasm)
   2 H+ [periplasm] + D-Malate [periplasm] → 2 H+ [cytosol] + D-Malate [cytosol]
   Genes: dctA

178. maltohexaose transport via ABC system (periplasm)
   ATP [cytosol] + H2O [cytosol] + Maltohexaose [periplasm] → ADP [cytosol] + H+ [cytosol] + Maltohexaose [cytosol] + Phosphate [cytosol]
   Genes: (malK) and (malG) and (malF) and (malE)

179. maltopentaose transport via ABC system (periplasm)
   ATP [cytosol] + H2O [cytosol] + Maltopentaose [periplasm] → ADP [cytosol] + H+ [cytosol] + Maltopentaose [cytosol] + Phosphate [cytosol]
   Genes: (malG) and (malK) and (malF) and (malE)

180. Maltotriose transport via ABC system (periplasm), EC 3.6.3
   ATP [cytosol] + H2O [cytosol] + Maltotriose [periplasm] → ADP [cytosol] + H+ [cytosol] + Maltotriose [cytosol] + Phosphate [cytosol]
   Genes: (malG) and (malK) and (malF) and (malE)

181. maltotetraose transport via ABC system (periplasm), EC 3.6.3
   ATP [cytosol] + H2O [cytosol] + Maltotetraose [periplasm] → ADP [cytosol] + H+ [cytosol] + Maltotetraose [cytosol] + Phosphate [cytosol]
   Genes: (malK) and (malG) and (malF) and (malE)

182. maltose transport via ABC system (periplasm), EC 3.6.3.19
   ATP [cytosol] + H2O [cytosol] + Maltose [periplasm] → ADP [cytosol] + H+ [cytosol] + Maltose [cytosol] + Phosphate [cytosol]
   Genes: (malG) and (malK) and (malF) and (malE)

183. maltose transport via PEP:Pyr PTS (periplasm)
   Maltose [periplasm] + Phosphoenolpyruvate [cytosol] → Maltose 6'-phosphate [cytosol] + Pyruvate [cytosol]
   Genes: (ptsH) and (malX) and (crr) and (ptsI)

184. Malate transport via proton symport (2 H) (periplasm)
   2 H+ [periplasm] + L-Malate [periplasm] → 2 H+ [cytosol] + L-Malate [cytosol]
   Genes: dctA

185. Malate transport via proton symport (3 H) (periplasm)
   3 H+ [periplasm] + L-Malate [periplasm] → 3 H+ [cytosol] + L-Malate [cytosol]
   Genes: (dcuA) or (dcuB)

186. Mannose-6-phosphate transport via phosphate antiport (periplasm)
   D-Mannose 6-phosphate [periplasm] + 2 Phosphate [cytosol] → D-Mannose 6-phosphate [cytosol] + 2 Phosphate [periplasm]
   Genes: uhpT

187. _2-O-alpha-mannosyl-D-glycerate transport via PEP:Pyr PTS (periplasm)
   2(alpha-D-Mannosyl)-D-glycerate [periplasm] + Phosphoenolpyruvate [cytosol] → 2(alpha-D-Mannosyl-6-phosphate)-D-glycerate [cytosol] + Pyruvate [cytosol]
   Genes: (ptsH) and (ptsI) and (mngA)

188. D-mannose transport via PEP:Pyr PTS (periplasm)
   D-Mannose [periplasm] + Phosphoenolpyruvate [cytosol] → D-Mannose 6-phosphate [cytosol] + Pyruvate [cytosol]
   Genes: (ptsH) and (ptsI) and (manY) and (manX) and (manZ)

189. D-methionine transport via ABC system (periplasm)
   ATP [cytosol] + H2O [cytosol] + D-Methionine [periplasm] → ADP [cytosol] + H+ [cytosol] + D-Methionine [cytosol] + Phosphate [cytosol]
   Genes: (metQ) and (metN) and (metI)

190. L-methionine S-oxide transport via ABC system (periplasm)
   ATP [cytosol] + H2O [cytosol] + L-Methionine Sulfoxide [periplasm] → ADP [cytosol] + H+ [cytosol] + L-Methionine Sulfoxide [cytosol] + Phosphate [cytosol]

191. L-methionine R-oxide transport via ABC system (periplasm)
   ATP [cytosol] + H2O [cytosol] + L-methionine-R-sulfoxide [periplasm] → ADP [cytosol] + H+ [cytosol] + L-methionine-R-sulfoxide [cytosol] + Phosphate [cytosol]

192. L-methionine transport via ABC system (periplasm)
   ATP [cytosol] + H2O [cytosol] + L-Methionine [periplasm] → ADP [cytosol] + H+ [cytosol] + L-Methionine [cytosol] + Phosphate [cytosol]
   Genes: (metQ) and (metN) and (metI)

193. S-methylmethionine permease (periplasm)
   H+ [periplasm] + S-Methyl-L-methionine [periplasm] → H+ [cytosol] + S-Methyl-L-methionine [cytosol]
   Genes: mmuP

194. mannitol transport via PEP:Pyr PTS (periplasm)
   D-Mannitol [periplasm] + Phosphoenolpyruvate [cytosol] → D-Mannitol 1-phosphate [cytosol] + Pyruvate [cytosol]
   Genes: (ptsH) and (ptsI) and (mtlA)

195. manganese (Mn+2) transport in via proton symport (periplasm)
   H+ [periplasm] + Mn2+ [periplasm] → H+ [cytosol] + Mn2+ [cytosol]
   Genes: mntH

196. methanesulfonate transport via ABC system (periplasm)
   ATP [cytosol] + H2O [cytosol] + methanesulfonate [periplasm] → ADP [cytosol] + H+ [cytosol] + methanesulfonate [cytosol] + Phosphate [cytosol]
   Genes: (ssuB) and (ssuC) and (ssuA)

197. Nicotinic acid uptake (periplasm)
   Nicotinate [periplasm] → Nicotinate [cytosol]

198. NMN permease (periplasm)
   NMN [periplasm] → NMN [cytosol]
   Genes: pnuC

199. NMN transport via NMN glycohydrolase (periplasm), EC 3.2.2.14
   H2O [cytosol] + NMN [periplasm] → H+ [cytosol] + Nicotinamide [cytosol] + alpha-D-Ribose 5-phosphate [cytosol]

200. Orotate transport via proton symport (2 H) (periplasm)
   2 H+ [periplasm] + Orotate [periplasm] → 2 H+ [cytosol] + Orotate [cytosol]
   Genes: dctA

201. phosphatidate transport via ABC system (n-C12:0, periplasm)
   ATP [cytosol] + H2O [cytosol] + 1,2-didodecanoyl-sn-glycerol 3-phosphate [cytosol] → ADP [cytosol] + H+ [cytosol] + 1,2-didodecanoyl-sn-glycerol 3-phosphate [periplasm] + Phosphate [cytosol]
   Genes: msbA

202. phosphatidate transport via ABC system (n-C14:0, periplasm)
   ATP [cytosol] + H2O [cytosol] + 1,2-ditetradecanoyl-sn-glycerol 3-phosphate [cytosol] → ADP [cytosol] + H+ [cytosol] + 1,2-ditetradecanoyl-sn-glycerol 3-phosphate [periplasm] + Phosphate [cytosol]
   Genes: msbA

203. phosphatidate transport via ABC system (n-C14:1, periplasm)
   ATP [cytosol] + H2O [cytosol] + 1,2-ditetradec-7-enoyl-sn-glycerol 3-phosphate [cytosol] → ADP [cytosol] + H+ [cytosol] + 1,2-ditetradec-7-enoyl-sn-glycerol 3-phosphate [periplasm] + Phosphate [cytosol]
   Genes: msbA

204. phosphatidate transport via ABC system (n-C16:0, periplasm)
   ATP [cytosol] + H2O [cytosol] + 1,2-dihexadecanoyl-sn-glycerol 3-phosphate [cytosol] → ADP [cytosol] + H+ [cytosol] + 1,2-dihexadecanoyl-sn-glycerol 3-phosphate [periplasm] + Phosphate [cytosol]
   Genes: msbA

205. phosphatidate transport via ABC system (n-C16:1, periplasm)
   ATP [cytosol] + H2O [cytosol] + 1,2-dihexadec-9-enoyl-sn-glycerol 3-phosphate [cytosol] → ADP [cytosol] + H+ [cytosol] + 1,2-dihexadec-9-enoyl-sn-glycerol 3-phosphate [periplasm] + Phosphate [cytosol]
   Genes: msbA

206. phosphatidate transport via ABC system (n-C18:0, periplasm)
   ATP [cytosol] + H2O [cytosol] + 1,2-dioctadecanoyl-sn-glycerol 3-phosphate [cytosol] → ADP [cytosol] + H+ [cytosol] + 1,2-dioctadecanoyl-sn-glycerol 3-phosphate [periplasm] + Phosphate [cytosol]
   Genes: msbA

207. phosphatidate transport via ABC system (n-C18:1, periplasm)
   ATP [cytosol] + H2O [cytosol] + 1,2-dioctadec-11-enoyl-sn-glycerol 3-phosphate [cytosol] → ADP [cytosol] + H+ [cytosol] + 1,2-dioctadec-11-enoyl-sn-glycerol 3-phosphate [periplasm] + Phosphate [cytosol]
   Genes: msbA

208. phenylacetaldehyde reversible transport via proton symport (periplasm)
   H+ [periplasm] + Phenylacetaldehyde [periplasm] ⇌ H+ [cytosol] + Phenylacetaldehyde [cytosol]

209. phosphatidylethanolamine transport via ABC system (n-C12:0, periplasm)
   ATP [cytosol] + H2O [cytosol] + phosphatidylethanolamine (didodecanoyl, n-C12:0) [cytosol] → ADP [cytosol] + H+ [cytosol] + phosphatidylethanolamine (didodecanoyl, n-C12:0) [periplasm] + Phosphate [cytosol]
   Genes: msbA

210. phosphatidylethanolamine transport via ABC system (n-C14:0, periplasm)
   ATP [cytosol] + H2O [cytosol] + phosphatidylethanolamine (ditetradecanoyl, n-C14:0) [cytosol] → ADP [cytosol] + H+ [cytosol] + phosphatidylethanolamine (ditetradecanoyl, n-C14:0) [periplasm] + Phosphate [cytosol]
   Genes: msbA

211. phosphatidylethanolamine transport via ABC system (n-C14:1, periplasm)
   ATP [cytosol] + H2O [cytosol] + phosphatidylethanolamine (ditetradec-7-enoyl, n-C14:1) [cytosol] → ADP [cytosol] + H+ [cytosol] + phosphatidylethanolamine (ditetradec-7-enoyl, n-C14:1) [periplasm] + Phosphate [cytosol]
   Genes: msbA

212. phosphatidylethanolamine transport via ABC system (n-C16:0, periplasm)
   ATP [cytosol] + H2O [cytosol] + phosphatidylethanolamine (dihexadecanoyl, n-C16:0) [cytosol] → ADP [cytosol] + H+ [cytosol] + phosphatidylethanolamine (dihexadecanoyl, n-C16:0) [periplasm] + Phosphate [cytosol]
   Genes: msbA

213. phosphatidylethanolamine transport via ABC system (n-C16:1, periplasm)
   ATP [cytosol] + H2O [cytosol] + phosphatidylethanolamine (dihexadec-9enoyl, n-C16:1) [cytosol] → ADP [cytosol] + H+ [cytosol] + phosphatidylethanolamine (dihexadec-9enoyl, n-C16:1) [periplasm] + Phosphate [cytosol]
   Genes: msbA

214. phosphatidylethanolamine transport via ABC system (n-C18:0, periplasm)
   ATP [cytosol] + H2O [cytosol] + phosphatidylethanolamine (dioctadecanoyl, n-C18:0) [cytosol] → ADP [cytosol] + H+ [cytosol] + phosphatidylethanolamine (dioctadecanoyl, n-C18:0) [periplasm] + Phosphate [cytosol]
   Genes: msbA

215. phosphatidylethanolamine transport via ABC system (n-C18:1, periplasm)
   ATP [cytosol] + H2O [cytosol] + phosphatidylethanolamine (dioctadec-11-enoyl, n-C18:1) [cytosol] → ADP [cytosol] + H+ [cytosol] + phosphatidylethanolamine (dioctadec-11-enoyl, n-C18:1) [periplasm] + Phosphate [cytosol]
   Genes: msbA

216. phosphatidylglycerol transport via ABC system (n-C12:0, periplasm)
   ATP [cytosol] + H2O [cytosol] + Phosphatidylglycerol (didodecanoyl, n-C12:0) [cytosol] → ADP [cytosol] + H+ [cytosol] + Phosphatidylglycerol (didodecanoyl, n-C12:0) [periplasm] + Phosphate [cytosol]
   Genes: msbA

217. phosphatidylglycerol transport via ABC system (n-C14:0, periplasm)
   ATP [cytosol] + H2O [cytosol] + Phosphatidylglycerol (ditetradecanoyl, n-C14:0) [cytosol] → ADP [cytosol] + H+ [cytosol] + Phosphatidylglycerol (ditetradecanoyl, n-C14:0) [periplasm] + Phosphate [cytosol]
   Genes: msbA

218. phosphatidylglycerol transport via ABC system (n-C14:1, periplasm)
   ATP [cytosol] + H2O [cytosol] + Phosphatidylglycerol (ditetradec-7-enoyl, n-C14:1) [cytosol] → ADP [cytosol] + H+ [cytosol] + Phosphatidylglycerol (ditetradec-7-enoyl, n-C14:1) [periplasm] + Phosphate [cytosol]
   Genes: msbA

219. phosphatidylglycerol transport via ABC system (n-C16:0, periplasm)
   ATP [cytosol] + H2O [cytosol] + Phosphatidylglycerol (dihexadecanoyl, n-C16:0) [cytosol] → ADP [cytosol] + H+ [cytosol] + Phosphatidylglycerol (dihexadecanoyl, n-C16:0) [periplasm] + Phosphate [cytosol]
   Genes: msbA

220. phosphatidylglycerol transport via ABC system (n-C16:1, periplasm)
   ATP [cytosol] + H2O [cytosol] + Phosphatidylglycerol (dihexadec-9-enoyl, n-C16:1) [cytosol] → ADP [cytosol] + H+ [cytosol] + Phosphatidylglycerol (dihexadec-9-enoyl, n-C16:1) [periplasm] + Phosphate [cytosol]
   Genes: msbA

221. phosphatidylglycerol transport via ABC system (n-C18:0, periplasm)
   ATP [cytosol] + H2O [cytosol] + Phosphatidylglycerol (dioctadecanoyl, n-C18:0) [cytosol] → ADP [cytosol] + H+ [cytosol] + Phosphatidylglycerol (dioctadecanoyl, n-C18:0) [periplasm] + Phosphate [cytosol]
   Genes: msbA

222. phosphatidylglycerol transport via ABC system (n-C18:1, periplasm)
   ATP [cytosol] + H2O [cytosol] + Phosphatidylglycerol (dioctadec-11-enoyl, n-C18:1) [cytosol] → ADP [cytosol] + H+ [cytosol] + Phosphatidylglycerol (dioctadec-11-enoyl, n-C18:1) [periplasm] + Phosphate [cytosol]
   Genes: msbA

223. phosphatidylglycerophosphate transport via ABC system (n-C12:0, periplasm)
   ATP [cytosol] + H2O [cytosol] + Phosphatidylglycerophosphate (didodecanoyl, n-C12:0) [cytosol] → ADP [cytosol] + H+ [cytosol] + Phosphatidylglycerophosphate (didodecanoyl, n-C12:0) [periplasm] + Phosphate [cytosol]
   Genes: msbA

224. phosphatidylglycerophosphate transport via ABC system (n-C14:0, periplasm)
   ATP [cytosol] + H2O [cytosol] + Phosphatidylglycerophosphate (ditetradecanoyl, n-C14:0) [cytosol] → ADP [cytosol] + H+ [cytosol] + Phosphatidylglycerophosphate (ditetradecanoyl, n-C14:0) [periplasm] + Phosphate [cytosol]
   Genes: msbA

225. phosphatidylglycerophosphate transport via ABC system (n-C14:1, periplasm)
   ATP [cytosol] + H2O [cytosol] + Phosphatidylglycerophosphate (ditetradec-7-enoyl, n-C14:1) [cytosol] → ADP [cytosol] + H+ [cytosol] + Phosphatidylglycerophosphate (ditetradec-7-enoyl, n-C14:1) [periplasm] + Phosphate [cytosol]
   Genes: msbA

226. phosphatidylglycerophosphate transport via ABC system (n-C16:0, periplasm)
   ATP [cytosol] + H2O [cytosol] + Phosphatidylglycerophosphate (dihexadecanoyl, n-C16:0) [cytosol] → ADP [cytosol] + H+ [cytosol] + Phosphatidylglycerophosphate (dihexadecanoyl, n-C16:0) [periplasm] + Phosphate [cytosol]
   Genes: msbA

227. phosphatidylglycerophosphate transport via ABC system (n-C16:1, periplasm)
   ATP [cytosol] + H2O [cytosol] + Phosphatidylglycerophosphate (dihexadec-9-enoyl, n-C16:1) [cytosol] → ADP [cytosol] + H+ [cytosol] + Phosphatidylglycerophosphate (dihexadec-9-enoyl, n-C16:1) [periplasm] + Phosphate [cytosol]
   Genes: msbA

228. phosphatidylglycerophosphate transport via ABC system (n-C18:0, periplasm)
   ATP [cytosol] + H2O [cytosol] + Phosphatidylglycerophosphate (dioctadecanoyl, n-C18:0) [cytosol] → ADP [cytosol] + H+ [cytosol] + Phosphatidylglycerophosphate (dioctadecanoyl, n-C18:0) [periplasm] + Phosphate [cytosol]
   Genes: msbA

229. phosphatidylglycerophosphate transport via ABC system (n-C18:1, periplasm)
   ATP [cytosol] + H2O [cytosol] + Phosphatidylglycerophosphate (dioctadec-11-enoyl, n-C18:1) [cytosol] → ADP [cytosol] + H+ [cytosol] + Phosphatidylglycerophosphate (dioctadec-11-enoyl, n-C18:1) [periplasm] + Phosphate [cytosol]
   Genes: msbA

230. protoheme transport via ABC system (periplasm), EC 3.6.3.41
   ATP [cytosol] + H2O [cytosol] + Protoheme [cytosol] → ADP [cytosol] + H+ [cytosol] + Protoheme [periplasm] + Phosphate [cytosol]
   Genes: (ccmA) and (ccmC) and (ccmB)

231. L-phenylalanine reversible transport via proton symport (periplasm)
   H+ [periplasm] + L-Phenylalanine [periplasm] ⇌ H+ [cytosol] + L-Phenylalanine [cytosol]
   Genes: (aroP) or (pheP)

232. Pantothenate sodium symporter (periplasm)
   Sodium [periplasm] + (R)-Pantothenate [periplasm] → Sodium [cytosol] + (R)-Pantothenate [cytosol]
   Genes: panF

233. propanal transport via channel (periplasm)
   Propanal [cytosol] ⇌ Propanal [periplasm]

234. Na+/Propionate symporter (periplasm)
   Sodium [periplasm] + Propionate (n-C3:0) [periplasm] → Sodium [cytosol] + Propionate (n-C3:0) [cytosol]
   Genes: putP

235. _3-phenylpropionate transport via proton symport, reversible (periplasm)
   H+ [periplasm] + Phenylpropanoate [periplasm] ⇌ H+ [cytosol] + Phenylpropanoate [cytosol]
   Genes: hcaT

236. L-Prolinylglycine (Pro-Gly) transport via ABC system (periplasm)
   ATP [cytosol] + H2O [cytosol] + L-Prolinylglycine [periplasm] → ADP [cytosol] + H+ [cytosol] + Phosphate [cytosol] + L-Prolinylglycine [cytosol]
   Genes: (dppB) and (dppF) and (dppD) and (dppC) and (dppA)

237. L-proline transport via ABC system (periplasm)
   ATP [cytosol] + H2O [cytosol] + L-Proline [periplasm] → ADP [cytosol] + H+ [cytosol] + Phosphate [cytosol] + L-Proline [cytosol]
   Genes: (proX) and (proV) and (proW)

238. L-proline reversible transport via proton symport (periplasm)
   H+ [periplasm] + L-Proline [periplasm] ⇌ H+ [cytosol] + L-Proline [cytosol]
   Genes: proP

239. Na+/Proline-L symporter (periplasm)
   Sodium [periplasm] + L-Proline [periplasm] → Sodium [cytosol] + L-Proline [cytosol]
   Genes: putP

240. psicoselysine transport via proton symport (periplasm)
   H+ [periplasm] + psicoselysine [periplasm] → H+ [cytosol] + psicoselysine [cytosol]
   Genes: frlA

241. putrescine transport via ABC system (periplasm), EC 3.6.3.31
   ATP [cytosol] + H2O [cytosol] + Putrescine [periplasm] → ADP [cytosol] + H+ [cytosol] + Phosphate [cytosol] + Putrescine [cytosol]
   Genes: (potD) and (potC) and (potB) and (potA) or (ydcV) and (ydcU) and (ydcS) and (ydcT) or (potI) and (potG) and (potH) and (potF)

242. putrescine/ornithine antiporter (periplasm)
   Ornithine [cytosol] + Putrescine [periplasm] ⇌ Ornithine [periplasm] + Putrescine [cytosol]
   Genes: potE

243. arginine/ornithine antiporter (periplasm)
   L-Arginine [periplasm] + Ornithine [cytosol] ⇌ L-Arginine [cytosol] + Ornithine [periplasm]
   Genes: ydgI

244. Arginine/agmatine antiport (periplasm)
   Agmatine [cytosol] + L-Arginine [periplasm] ⇌ Agmatine [periplasm] + L-Arginine [cytosol]
   Genes: adiC

245. L-arginine transport out via proton antiport (cytoplasm to periplasm)
   L-Arginine [cytosol] + H+ [periplasm] → L-Arginine [periplasm] + H+ [cytosol]
   Genes: argO

246. L-arginine transport via ABC system (periplasm), EC 3.6.3.21
   L-Arginine [periplasm] + ATP [cytosol] + H2O [cytosol] → ADP [cytosol] + L-Arginine [cytosol] + H+ [cytosol] + Phosphate [cytosol]
   Genes: (artJ) and (artM) and (artI) and (artP) and (artQ) or (argT) and (hisQ) and (hisM) and (hisP)

247. ornithine transport via ABC system (periplasm), EC 3.6.3.21
   ATP [cytosol] + H2O [cytosol] + Ornithine [periplasm] → ADP [cytosol] + H+ [cytosol] + Ornithine [cytosol] + Phosphate [cytosol]
   Genes: (argT) and (hisQ) and (hisM) and (hisP)

248. putrescine transport in via proton symport
   H+ [periplasm] + Putrescine [periplasm] → H+ [cytosol] + Putrescine [cytosol]
   Genes: (potE) or (puuP)

249. D-ribose transport via ABC system (periplasm), EC 3.6.3.17
   ATP [cytosol] + H2O [cytosol] + D-Ribose [periplasm] → ADP [cytosol] + H+ [cytosol] + Phosphate [cytosol] + D-Ribose [cytosol]
   Genes: (yjfF) and (ytfR) and (ytfQ) and (ytfT) or (alsA) and (alsC) and (alsB) or (rbsC) and (rbsA) and (rbsD) and (rbsB)

250. L-rhamnose transport via proton symport (periplasm)
   H+ [periplasm] + L-Rhamnose [periplasm] → H+ [cytosol] + L-Rhamnose [cytosol]
   Genes: rhaT

251. D-sorbitol transport via PEP:Pyr PTS (periplasm)
   Phosphoenolpyruvate [cytosol] + D-Sorbitol [periplasm] → Pyruvate [cytosol] + D-Sorbitol 6-phosphate [cytosol]
   Genes: (ptsH) and (srlE) and (srlA) and (ptsI) and (srlB)

252. L-serine reversible transport via proton symport (periplasm)
   H+ [periplasm] + L-Serine [periplasm] ⇌ H+ [cytosol] + L-Serine [cytosol]
   Genes: (sdaC) or (tdcC)

253. L-serine via sodium symport (periplasm)
   Sodium [periplasm] + L-Serine [periplasm] → Sodium [cytosol] + L-Serine [cytosol]
   Genes: sstT

254. shikimate transport in via proton symport (periplasm)
   H+ [periplasm] + Shikimate [periplasm] → H+ [cytosol] + Shikimate [cytosol]
   Genes: shiA

255. spermidine transport via ABC system (periplasm), EC 3.6.3.31
   ATP [cytosol] + H2O [cytosol] + Spermidine [periplasm] → ADP [cytosol] + H+ [cytosol] + Phosphate [cytosol] + Spermidine [cytosol]
   Genes: (ydcU) and (ydcV) and (ydcS) and (ydcT) or (potD) and (potC) and (potB) and (potA)

256. sucrose transport via PEP:Pyr  (periplasm)
   Phosphoenolpyruvate [cytosol] + Sucrose [periplasm] → Pyruvate [cytosol] + Sucrose 6-phosphate [cytosol]
   Genes: (ptsH) and (murP) and (crr) and (ptsI)

257. sulfoacetate transport via ABC system (periplasm)
   ATP [cytosol] + H2O [cytosol] + sulfoacetate [periplasm] → ADP [cytosol] + H+ [cytosol] + Phosphate [cytosol] + sulfoacetate [cytosol]
   Genes: (ssuB) and (ssuA) and (ssuC)

258. taurine transport via ABC system (periplasm), EC 3.6.3.36
   ATP [cytosol] + H2O [cytosol] + Taurine [periplasm] → ADP [cytosol] + H+ [cytosol] + Phosphate [cytosol] + Taurine [cytosol]
   Genes: (tauC) and (tauA) and (tauB)

259. thiol:disulfide reductase (DsbC)
   protein disulfide isomerase II (oxidized) [periplasm] + fused thiol:disulfide interchange protein (reduced) [cytosol] → protein disulfide isomerase II (reduced) [periplasm] + fused thiol:disulfide interchange protein (oxidized) [cytosol]
   Genes: (dsbC) and (dsbD)

260. thiol:disulfide reductase (DsbG)
   fused thiol:disulfide interchange protein (reduced) [cytosol] + periplasmic disulfide isomerase/thiol-disulphide oxidase (oxidized) [periplasm] → fused thiol:disulfide interchange protein (oxidized) [cytosol] + periplasmic disulfide isomerase/thiol-disulphide oxidase (reduced) [periplasm]
   Genes: (dsbD) and (dsbG)

261. thymidine transport in via proton symport (periplasm)
   H+ [periplasm] + Thymidine [periplasm] → H+ [cytosol] + Thymidine [cytosol]
   Genes: (nupG) or (nupC)

262. thymidine transport in via proton symport, reversible (periplasm)
   H+ [periplasm] + Thymidine [periplasm] ⇌ H+ [cytosol] + Thymidine [cytosol]
   Genes: xapB

263. thiamine transport via ABC system (periplasm)
   ATP [cytosol] + H2O [cytosol] + Thiamin [periplasm] → ADP [cytosol] + H+ [cytosol] + Phosphate [cytosol] + Thiamin [cytosol]
   Genes: (thiQ) and (thiP) and (thiB)

264. thymine transport out via proton antiport (periplasm)
   H+ [periplasm] + Thymine [cytosol] → H+ [cytosol] + Thymine [periplasm]

265. trehalose transport via PEP:Pyr PTS (periplasm), EC 2.7.1.69
   Phosphoenolpyruvate [cytosol] + Trehalose [periplasm] → Pyruvate [cytosol] + alpha,alpha'-Trehalose 6-phosphate [cytosol]
   Genes: (ptsH) and (crr) and (ptsI) and (treB)

266. L-tryptophan reversible transport via proton symport (periplasm)
   H+ [periplasm] + L-Tryptophan [periplasm] ⇌ H+ [cytosol] + L-Tryptophan [cytosol]
   Genes: (aroP) or (tnaB) or (mtr)

267. L-tyrosine reversible transport via proton symport (periplasm)
   H+ [periplasm] + L-Tyrosine [periplasm] ⇌ H+ [cytosol] + L-Tyrosine [cytosol]
   Genes: (tyrP) or (pheP) or (aroP)

268. uracil transport in via proton symport (periplasm)
   H+ [periplasm] + Uracil [periplasm] → H+ [cytosol] + Uracil [cytosol]
   Genes: uraA

269. uracil transport in via proton symport, reversible (periplasm)
   H+ [periplasm] + Uracil [periplasm] ⇌ H+ [cytosol] + Uracil [cytosol]
   Genes: rutG

270. Urea transport via facilitate diffusion (periplasm)
   Urea [periplasm] ⇌ Urea [cytosol]
   Genes: glpF

271. uridine transport in via proton symport (periplasm)
   H+ [periplasm] + Uridine [periplasm] → H+ [cytosol] + Uridine [cytosol]
   Genes: (nupG) or (nupC)

272. uridine transport in via proton symport, reversible (periplasm)
   H+ [periplasm] + Uridine [periplasm] ⇌ H+ [cytosol] + Uridine [cytosol]
   Genes: xapB

273. L-valine transport via ABC system (periplasm)
   ATP [cytosol] + H2O [cytosol] + L-Valine [periplasm] → ADP [cytosol] + H+ [cytosol] + Phosphate [cytosol] + L-Valine [cytosol]
   Genes: (livG) and (livF) and (livJ) and (livH) and (livM)

274. L-valine reversible transport via proton symport (periplasm)
   H+ [periplasm] + L-Valine [periplasm] ⇌ H+ [cytosol] + L-Valine [cytosol]
   Genes: brnQ

275. xanthine transport in via proton symport (periplasm)
   H+ [periplasm] + Xanthine [periplasm] → H+ [cytosol] + Xanthine [cytosol]
   Genes: xanP

276. xanthine reversible transport (periplasm)
   Xanthine [periplasm] ⇌ Xanthine [cytosol]

277. Xanthosine transport via proton symport (periplasm)
   H+ [periplasm] + Xanthosine [periplasm] ⇌ H+ [cytosol] + Xanthosine [cytosol]
   Genes: xapB

278. L-xylulose transport in via proton symport (periplasm)
   H+ [periplasm] + L-Xylulose [periplasm] → H+ [cytosol] + L-Xylulose [cytosol]
   Genes: (yiaM) and (yiaO) and (yiaN)

279. D-xylose transport via ABC system (periplasm)
   ATP [cytosol] + H2O [cytosol] + D-Xylose [periplasm] → ADP [cytosol] + H+ [cytosol] + Phosphate [cytosol] + D-Xylose [cytosol]
   Genes: (xylH) and (xylF) and (xylG)

280. D-xylose transport in via proton symport (periplasm)
   H+ [periplasm] + D-Xylose [periplasm] → H+ [cytosol] + D-Xylose [cytosol]
   Genes: xylE

281. L-arabinose transport via ABC system (periplasm), EC 3.6.3.17
   L-Arabinose [periplasm] + ATP [cytosol] + H2O [cytosol] → ADP [cytosol] + L-Arabinose [cytosol] + H+ [cytosol] + Phosphate [cytosol]
   Genes: (araG) and (araH) and (araF)

282. L-arabinose transport via proton symport (periplasm)
   L-Arabinose [periplasm] + H+ [periplasm] ⇌ L-Arabinose [cytosol] + H+ [cytosol]
   Genes: araE

283. L-arabinose transport via proton antiport (periplasm)
   L-Arabinose [cytosol] + H+ [periplasm] → L-Arabinose [periplasm] + H+ [cytosol]
   Genes: ydeA

284. Lysine/Cadaverine antiporter (periplasm)
   1,5-Diaminopentane [cytosol] + H+ [periplasm] + L-Lysine [periplasm] → 1,5-Diaminopentane [periplasm] + H+ [cytosol] + L-Lysine [cytosol]
   Genes: cadB

285. L-lysine transport out via proton antiport (cytoplasm to periplasm)
   H+ [periplasm] + L-Lysine [cytosol] → H+ [cytosol] + L-Lysine [periplasm]
   Genes: argO

286. L-lysine transport via ABC system (periplasm), EC 3.6.3.21
   ATP [cytosol] + H2O [cytosol] + L-Lysine [periplasm] → ADP [cytosol] + H+ [cytosol] + L-Lysine [cytosol] + Phosphate [cytosol]
   Genes: (argT) and (hisM) and (hisQ) and (hisP)

287. L-lysine transport in via proton symport (periplasm)
   H+ [periplasm] + L-Lysine [periplasm] → H+ [cytosol] + L-Lysine [cytosol]
   Genes: lysP

288. D-carnitine transport via ABC system (periplasm)
   ATP [cytosol] + D-Carnitine [periplasm] + H2O [cytosol] → ADP [cytosol] + D-Carnitine [cytosol] + H+ [cytosol] + Phosphate [cytosol]
   Genes: (proV) and (proX) and (proW)

289. D-carnitine outward transport (H+ antiport)
   D-Carnitine [periplasm] + H+ [periplasm] ⇌ D-Carnitine [cytosol] + H+ [cytosol]
   Genes: proP

290. L-carnitine/D-carnitine antiporter (periplasm)
   L-Carnitine [periplasm] + D-Carnitine [cytosol] → L-Carnitine [cytosol] + D-Carnitine [periplasm]
   Genes: caiT

291. L-cysteine export via ABC system (cytoplasm to periplasm), EC 3.6.3.21
   ATP [cytosol] + L-Cysteine [cytosol] + H2O [cytosol] → ADP [cytosol] + L-Cysteine [periplasm] + H+ [cytosol] + Phosphate [cytosol]
   Genes: (cydD) and (cydC)

292. L-cysteine uptake via ABC system (periplasm), EC 3.6.3.21
   ATP [cytosol] + L-Cysteine [periplasm] + H2O [cytosol] → ADP [cytosol] + L-Cysteine [cytosol] + H+ [cytosol] + Phosphate [cytosol]

293. L-cysteine export via facilitated transport
   L-Cysteine [cytosol] → L-Cysteine [periplasm]
   Genes: (eamB) or (eamA)

294. formate transport via proton symport (uptake only, periplasm)
   Formate [periplasm] + H+ [periplasm] → Formate [cytosol] + H+ [cytosol]
   Genes: (focA) or (focB)

295. formate transport via diffusion (cytoplasm to periplasm)
   Formate [cytosol] → Formate [periplasm]
   Genes: (focA) or (focB)

296. glutathione export via ABC system (cytoplasm to periplasm)
   ATP [cytosol] + Reduced glutathione [cytosol] + H2O [cytosol] → ADP [cytosol] + Reduced glutathione [periplasm] + H+ [cytosol] + Phosphate [cytosol]
   Genes: (cydD) and (cydC)

297. Reduced glutathione via ABC system (periplasm)
   ATP [cytosol] + Reduced glutathione [periplasm] + H2O [cytosol] → ADP [cytosol] + Reduced glutathione [cytosol] + H+ [cytosol] + Phosphate [cytosol]
   Genes: (gsiA) and (gsiD) and (gsiC) and (gsiB)

298. Indole transport via proton symport, irreversible (periplasm)
   H+ [cytosol] + Indole [cytosol] → H+ [periplasm] + Indole [periplasm]
   Genes: acrE and acrF

299. Indole transport via proton symport, reversible (periplasm)
   H+ [periplasm] + Indole [periplasm] ⇌ H+ [cytosol] + Indole [cytosol]
   Genes: mtr

300. Lactose transport via proton aniport (periplasm)
   H+ [periplasm] + Lactose [cytosol] → H+ [cytosol] + Lactose [periplasm]
   Genes: (ydeA) or (setA) or (setB)

301. Lactose transport via proton symport (periplasm)
   H+ [periplasm] + Lactose [periplasm] ⇌ H+ [cytosol] + Lactose [cytosol]
   Genes: lacY

302. melibiose transport in via symport (periplasm)
   H+ [periplasm] + Melibiose [periplasm] → H+ [cytosol] + Melibiose [cytosol]
   Genes: melB

303. melibiose transport in via antiport (periplasm)
   H+ [periplasm] + Melibiose [cytosol] → H+ [cytosol] + Melibiose [periplasm]
   Genes: ydeA

304. L-threonine transport via ABC system (periplasm)
   ATP [cytosol] + H2O [cytosol] + L-Threonine [periplasm] → ADP [cytosol] + H+ [cytosol] + Phosphate [cytosol] + L-Threonine [cytosol]
   Genes: (livG) and (livF) and (livH) and (livJ) and (livM)

305. L-threonine efflux transport via proton antiport (periplasm)
   H+ [periplasm] + L-Threonine [cytosol] → H+ [cytosol] + L-Threonine [periplasm]
   Genes: (rhtA) or (rhtC)

306. L-threonine reversible transport via proton symport (periplasm)
   H+ [periplasm] + L-Threonine [periplasm] ⇌ H+ [cytosol] + L-Threonine [cytosol]
   Genes: tdcC

307. L-threonine  via sodium symport (periplasm)
   Sodium [periplasm] + L-Threonine [periplasm] → Sodium [cytosol] + L-Threonine [cytosol]
   Genes: sstT

Subsystem: Transport, Inner Membrane